AGORA2 Escherichia coli 0 1288: Aminobenzoate degradation
Organism: Escherichia coli 0 1288
6 reactions and 8 genes.

1. 4 hydroxybenzoate carboxy lyase phenol forming
   4-hydroxybenzoate + proton <-> Carbon dioxide + Phenol  (cytosol)
   Genes: BC06_RS01380
   MetaNetX MNXR7063

2. 4-Nitrophenyl phosphate phosphohydrolase, EC 3.1.3.1, 3.1.3.2, 3.1.3.41
   4-nitrophenyl phosphate(2-) + Water -> proton + hydrogenphosphate + 4-Hydroxynitrobenzene, p-Nitrophenol  (cytosol)
   Genes: (BC06_RS00050 or BC06_RS20520 or WP_000814399.1) or WP_000114234.1
   MetaNetX MNXR6332

3. ATP:anthranilate N-adenylyltransferase
   anthranilate + ATP <-> N-Adenylylanthranilate + Diphosphate  (cytosol)
   Genes: BC06_RS21500

4. 4-aminobenzoate,NADPH:oxygen oxidoreductase (1-hydroxylating, decarboxylating)
   4-Aminobenzoate + 2 proton + Nicotinamide adenine dinucleotide phosphate - reduced + O2 -> 4-Aminophenol + Carbon dioxide + Water + Nicotinamide adenine dinucleotide phosphate  (cytosol)
   Genes: BC06_RS00540

5. 4-aminobenzoate,NADH:oxygen oxidoreductase (1-hydroxylating, decarboxylating)
   4-Aminobenzoate + 2 proton + Nicotinamide adenine dinucleotide - reduced + O2 -> 4-Aminophenol + Carbon dioxide + Water + Nicotinamide adenine dinucleotide  (cytosol)
   Genes: BC06_RS00540

6. Acylamide aminohydrolase, EC 3.5.1.4
   Benzamide + Water -> benzoate + Ammonium  (cytosol)
   Genes: BC06_RS21090
   MetaNetX MNXR93869

Genes: BC06_RS01380, BC06_RS00050, BC06_RS20520, WP_000814399.1, WP_000114234.1, BC06_RS21500, BC06_RS00540, BC06_RS21090